One subsystem of Lactobacillus plantarum strain Nizo2831 (Tjmoutinho/Lactobacillus), a genome-scale metabolic model of Lactiplantibacillus plantarum: 46 reactions and 39 genes.
The model file names no subsystems; reactions are grouped by the subsystem or pathway that their identifiers have in BiGG, VMH, KEGG or MetaCyc, so a group may be only a fragment of its pathway.

1. ATP phosphohydrolase (protein-secreting), EC 3.6.1.15, 3.6.1.3, 3.6.1.5
   H2O + ATP → ADP + Phosphate + H+  (cytosol)
   Genes: 1590_._217_._peg_._1478 or 1590_._217_._peg_._2742

2. ATP:adenylylsulfate 3'-phosphotransferase, EC 2.7.1.25
   ATP + APS ⇌ ADP + 3-phosphoadenylylsulfate + H+  (cytosol)
   Genes: 1590_._217_._peg_._42

3. guanosine-3',5'-bis(diphosphate) 3'-diphosphohydrolase, EC 3.1.7.2
   H2O + Guanosine 3',5'-bis(diphosphate) → PPi + GDP  (cytosol)
   Genes: 1590_._217_._peg_._2876

4. ATP:AMP phosphotransferase, EC 2.7.4.3
   ATP + AMP + H+ ⇌ 2 ADP  (cytosol)
   Genes: 1590_._217_._peg_._1597

5. 2'-Deoxyguanosine 5'-triphosphate:oxydized-thioredoxin 2'-oxidoreductase, EC 1.17.4.2
   GTP + trdrd → H2O + dGTP + trdox  (cytosol)
   Genes: 1590_._217_._peg_._2567

6. ATP:dGDP phosphotransferase, EC 2.7.4.6
   ATP + dGDP ⇌ ADP + dGTP  (cytosol)
   Genes: 1590_._217_._peg_._2363

7. ATP:deoxyguanosine 5'-phosphotransferase, EC 2.7.1.113
   ATP + Deoxyguanosine ⇌ ADP + H+ + dGMP  (cytosol)
   Genes: ((1590_._217_._peg_._1562 or 1590_._217_._peg_._7) and (1590_._217_._peg_._1562 or 1590_._217_._peg_._7)) or (1590_._217_._peg_._1562 or 1590_._217_._peg_._7)

8. ATP:(d)GMP phosphotransferase, EC 2.7.4.12, 2.7.4.8
   ATP + H+ + dGMP ⇌ ADP + dGDP  (cytosol)
   Genes: 1590_._217_._peg_._245 or 1590_._217_._peg_._245

9. Adenosine ribohydrolase, EC 3.2.2.1, 3.2.2.7, 3.2.2.8
   H2O + Adenosine ⇌ D-Ribose + Adenine  (cytosol)
   Genes: 1590_._217_._peg_._1159

10. Xanthosine ribohydrolase, EC 3.2.2.1, 3.2.2.8
   H2O + Xanthosine ⇌ D-Ribose + XAN  (cytosol)
   Genes: 1590_._217_._peg_._1159

11. Inosine ribohydrolase, EC 3.2.2.1, 3.2.2.2, 3.2.2.8
   H2O + Inosine ⇌ D-Ribose + HYXN  (cytosol)
   Genes: 1590_._217_._peg_._1159

12. Guanosine ribohydrolase, EC 3.2.2.1, 3.2.2.8
   H2O + Guanosine ⇌ D-Ribose + Guanine  (cytosol)
   Genes: 1590_._217_._peg_._1159

13. GMP:diphosphate 5-phospho-alpha-D-ribosyltransferase, EC 2.4.2.22, 2.4.2.7, 2.4.2.8
   PRPP + Guanine → PPi + H+ + GMP  (cytosol)
   Genes: 1590_._217_._peg_._2826

14. inosine-5'-phosphate:NADP+ oxidoreductase (aminating), EC 1.6.6.8, 1.7.1.7
   NADPH + 2 H+ + GMP → NADP + NH3 + IMP  (cytosol)
   Genes: 1590_._217_._peg_._891

15. IMP:L-aspartate ligase (GDP-forming), EC 6.3.4.4
   GTP + L-Aspartate + IMP → Phosphate + GDP + 2 H+ + Adenylosuccinate  (cytosol)
   Genes: 1590_._217_._peg_._892

16. N6-(1,2-dicarboxyethyl)AMP AMP-lyase (fumarate-forming), EC 4.3.2.2
   Adenylosuccinate ⇌ AMP + Fumarate  (cytosol)
   Genes: 1590_._217_._peg_._893 or 1590_._217_._peg_._893

17. 1-(5'-Phosphoribosyl)-5-amino-4-(N-succinocarboxamide)-imidazole AMP-lyase, EC 4.3.2.2
   SAICAR ⇌ H+ + Fumarate + AICAR  (cytosol)
   Genes: 1590_._217_._peg_._893 or 1590_._217_._peg_._893

18. 10-Formyltetrahydrofolate:5'-phosphoribosyl-5-amino-4-imidazolecarboxamide formyltransferase, EC 2.1.2.3
   10-Formyltetrahydrofolate + AICAR ⇌ Tetrahydrofolate + FAICAR  (cytosol)
   Genes: 1590_._217_._peg_._1054 and 1590_._217_._peg_._1054

19. 10-Formyltetrahydrofolate:5'-phosphoribosylglycinamide formyltransferase, EC 2.1.2.2
   10-Formyltetrahydrofolate + GAR ⇌ H+ + Tetrahydrofolate + N-Formyl-GAR  (cytosol)
   Genes: 1590_._217_._peg_._1053 or 1590_._217_._peg_._1053

20. 5'-Phosphoribosylformylglycinamide:L-glutamine amido-ligase (ADP-forming), EC 6.3.5.3
   H2O + ATP + L-Glutamine + N-Formyl-GAR → ADP + Phosphate + L-Glutamate + H+ + 5'-Phosphoribosylformylglycinamidine  (cytosol)
   Genes: 1590_._217_._peg_._1048 and 1590_._217_._peg_._1049 and 1590_._217_._peg_._1050

21. 2-(Formamido)-N1-(5-phosphoribosyl)acetamidine cyclo-ligase (ADP-forming), EC 6.3.3.1
   ATP + 5'-Phosphoribosylformylglycinamidine ⇌ ADP + Phosphate + H+ + AIR  (cytosol)
   Genes: 1590_._217_._peg_._1052 or 1590_._217_._peg_._1052

22. IMP 1,2-hydrolase (decyclizing), EC 2.1.2.3, 3.5.4.10
   H2O + IMP ⇌ FAICAR  (cytosol)
   Genes: 1590_._217_._peg_._1054 and 1590_._217_._peg_._1054

23. IMP:NAD+ oxidoreductase, EC 1.1.1.205
   H2O + NAD + IMP ⇌ NADH + H+ + XMP  (cytosol)
   Genes: 1590_._217_._peg_._560

24. ATP:GMP phosphotransferase, EC 2.7.4.8
   ATP + H+ + GMP ⇌ ADP + GDP  (cytosol)
   Genes: 1590_._217_._peg_._245 or 1590_._217_._peg_._245

25. IMP:diphosphate phospho-D-ribosyltransferase, EC 2.4.2.8
   PRPP + HYXN → PPi + H+ + IMP  (cytosol)
   Genes: 1590_._217_._peg_._2826

26. XMP:pyrophosphate phosphoribosyltransferase, EC 2.4.2.22, 2.4.2.8
   PRPP + XAN → PPi + H+ + XMP  (cytosol)
   Genes: 1590_._217_._peg_._2826 or 1590_._217_._peg_._1664

27. Adenine aminohydrolase, EC 3.5.4.2
   H2O + H+ + Adenine → NH3 + HYXN  (cytosol)
   Genes: 1590_._217_._peg_._1840

28. AMP:diphosphate phospho-D-ribosyltransferase, EC 2.4.2.7, 2.4.2.8
   PRPP + Adenine → PPi + AMP + H+  (cytosol)
   Genes: 1590_._217_._peg_._2948 or 1590_._217_._peg_._857

29. 5-phosphoribosylamine:diphosphate phospho-alpha-D-ribosyltransferase (glutamate-amidating), EC 2.4.2.14
   H2O + L-Glutamine + PRPP → PPi + L-Glutamate + H+ + 5-Phosphoribosylamine  (cytosol)
   Genes: 1590_._217_._peg_._1051 or 1590_._217_._peg_._280

30. 5-Phospho-D-ribosylamine:glycine ligase (ADP-forming), EC 6.3.4.13
   ATP + Glycine + 5-Phosphoribosylamine → ADP + Phosphate + H+ + GAR  (cytosol)
   Genes: 1590_._217_._peg_._1055

31. ATP:GDP phosphotransferase, EC 2.7.4.6
   ATP + GDP ⇌ ADP + GTP  (cytosol)
   Genes: 1590_._217_._peg_._2363

32. 1-(5-Phosphoribosyl)-5-amino-4-carboxyimidazole:L-aspartate ligase (ADP-forming), EC 6.3.2.6
   ATP + L-Aspartate + 5'-Phosphoribosyl-4-carboxy-5-aminoimidazole → ADP + Phosphate + H+ + SAICAR  (cytosol)
   Genes: 1590_._217_._peg_._1047 or 1590_._217_._peg_._1052

33. ATP:IDP phosphotransferase, EC 2.7.4.6
   ATP + IDP ⇌ ADP + ITP  (cytosol)
   Genes: 1590_._217_._peg_._2363

34. ADPribose ribophosphohydrolase, EC 3.6.1.-, 3.6.1.13, 3.6.1.21
   H2O + ADPribose → AMP + 2 H+ + ribose-5-phosphate  (cytosol)
   Genes: 1590_._217_._peg_._731

35. ATP:deoxyadenosine 5'-phosphotransferase, EC 2.7.1.76
   ATP + Deoxyadenosine ⇌ ADP + H+ + dAMP  (cytosol)
   Genes: (1590_._217_._peg_._1562 or 1590_._217_._peg_._7) and (1590_._217_._peg_._1562 or 1590_._217_._peg_._7)

36. ATP:dAMP phosphotransferase, EC 2.7.4.11, 2.7.4.3
   ATP + H+ + dAMP ⇌ ADP + dADP  (cytosol)
   Genes: 1590_._217_._peg_._1597

37. ATP:dADP phosphotransferase, EC 2.7.4.6
   ATP + dADP ⇌ ADP + dATP  (cytosol)
   Genes: 1590_._217_._peg_._2363

38. 2'-Deoxyadenosine 5'-diphosphate:oxidized-thioredoxin 2'-oxidoreductase, EC 1.17.4.1
   ADP + trdrd → H2O + dADP + trdox  (cytosol)
   Genes: 1590_._217_._peg_._1092 and 1590_._217_._peg_._3124 and 1590_._217_._peg_._3125

39. ATP:GTP 3'-diphosphotransferase, EC 2.7.6.5
   ATP + GTP ⇌ AMP + 2 H+ + Guanosine 5'-triphosphate,3'-diphosphate  (cytosol)
   Genes: 1590_._217_._peg_._2876 or (1590_._217_._peg_._2399 or 1590_._217_._peg_._763)

40. 2',3'-Cyclic AMP 3'-nucleotidohydrolase, EC 3.1.4.16
   H2O + 2',3'-Cyclic AMP → H+ + 3'-AMP  (cytosol)
   Genes: 1590_._217_._peg_._1879

41. 2',3'-Cyclic GMP 3'-nucleotidohydrolase, EC 3.1.4.16
   H2O + 2',3'-Cyclic GMP → H+ + Gp  (cytosol)
   Genes: 1590_._217_._peg_._1879

42. ATP:adenosine 5'-phosphotransferase, EC 2.7.1.20, 2.7.1.74
   ATP + Adenosine ⇌ ADP + AMP + H+  (cytosol)
   Genes: 1590_._217_._peg_._153

43. 2'-Deoxyguanosine 5'-diphosphate:oxidized-thioredoxin 2'-oxidoreductase, EC 1.17.4.1
   GDP + trdrd → H2O + dGDP + trdox  (cytosol)
   Genes: 1590_._217_._peg_._1092 and 1590_._217_._peg_._3124 and 1590_._217_._peg_._3125

44. 5-Hydroxyisourate amidohydrolase, EC 3.5.2.17
   H2O + 5-Hydroxyisourate → H+ + 5-Hydroxy-2-oxo-4-ureido-2,5-dihydro-1H-imidazole-5-carboxylate  (cytosol)
   Genes: 1590_._217_._peg_._1067

45. rxn04457
   5-Hydroxy-2-oxo-4-ureido-2,5-dihydro-1H-imidazole-5-carboxylate → CO2 + (R)-Allantoin  (cytosol)

46. 2'-Deoxyadenosine 5'-triphosphate:oxydized-thioredoxin 2'-oxidoreductase, EC 1.17.4.2
   ATP + trdrd → H2O + dATP + trdox  (cytosol)
   Genes: 1590_._217_._peg_._2567

Genes: 1590_._217_._peg_._2826, 1590_._217_._peg_._1478, 1590_._217_._peg_._2742, 1590_._217_._peg_._893, 1590_._217_._peg_._42, 1590_._217_._peg_._2876, 1590_._217_._peg_._891, 1590_._217_._peg_._1597, 1590_._217_._peg_._1840, 1590_._217_._peg_._2567, 1590_._217_._peg_._1562, 1590_._217_._peg_._7, 1590_._217_._peg_._1159, 1590_._217_._peg_._2948, 1590_._217_._peg_._857, 1590_._217_._peg_._1051, 1590_._217_._peg_._280, 1590_._217_._peg_._2363, 1590_._217_._peg_._892, 1590_._217_._peg_._245, 1590_._217_._peg_._1047, 1590_._217_._peg_._1052, 1590_._217_._peg_._1664, 1590_._217_._peg_._1054, 1590_._217_._peg_._731, 1590_._217_._peg_._1055, 1590_._217_._peg_._1092, 1590_._217_._peg_._3124, 1590_._217_._peg_._3125, 1590_._217_._peg_._2399, 1590_._217_._peg_._763, 1590_._217_._peg_._1879, 1590_._217_._peg_._560, 1590_._217_._peg_._1048, 1590_._217_._peg_._1049, 1590_._217_._peg_._1050, 1590_._217_._peg_._153, 1590_._217_._peg_._1067, 1590_._217_._peg_._1053

Subsystem: Purine metabolism